Pathway: Biosynthesis of secondary metabolites - Streptococcus sobrinus (part 1 of 2)
KEGG pathway ssob01110
Organism: Streptococcus sobrinus (Prokaryotes > Bacteria > Bacilli > Streptococcus)
Projected from a reference pathway through KEGG orthologs, so not all of it need apply to this organism.
Class: Pathway map

Valine/isoleucine biosynthesis, pyruvate => valine / 2-oxobutanoate => isoleucine (module M00019, complete in this genome):
Step 1: Pyruvate <=> (S)-2-Acetolactate. (S)-2-Acetolactate + CO2 <=> 2 Pyruvate (R00226, EC 2.2.1.6). Catalysed by acetolactate synthase I/II/III large subunit: DK181_01075, DK181_04290; acetolactate synthase I/III small subunit: DK181_01080.
Step 2: (S)-2-Acetolactate <=> 3-Hydroxy-3-methyl-2-oxobutanoic acid (R05071, EC 1.1.1.86). Catalysed by ketol-acid reductoisomerase: DK181_01085.
Step 3: 3-Hydroxy-3-methyl-2-oxobutanoic acid <=> (R)-2,3-Dihydroxy-3-methylbutanoate. (R)-2,3-Dihydroxy-3-methylbutanoate + NADP+ <=> 3-Hydroxy-3-methyl-2-oxobutanoic acid + NADPH + H+ (R04440, EC 1.1.1.86). Catalysed by ketol-acid reductoisomerase: DK181_01085.
Alternative to steps 2-3: (S)-2-Acetolactate => (R)-2,3-Dihydroxy-3-methylbutanoate. (R)-2,3-Dihydroxy-3-methylbutanoate + NADP+ <=> (S)-2-Acetolactate + NADPH + H+ (R04439, EC 1.1.1.86). Catalysed by ketol-acid reductoisomerase: DK181_01085.
Step 4: (R)-2,3-Dihydroxy-3-methylbutanoate <=> 3-Methyl-2-oxobutanoic acid. (R)-2,3-Dihydroxy-3-methylbutanoate <=> 3-Methyl-2-oxobutanoic acid + H2O (R04441, EC 4.2.1.9). Catalysed by dihydroxy-acid dehydratase: ilvD (DK181_03730).
Step 5: 3-Methyl-2-oxobutanoic acid <=> L-Valine. L-Valine + 2-Oxoglutarate <=> 3-Methyl-2-oxobutanoic acid + L-Glutamate (R01214, EC 2.6.1.42). Catalysed by branched-chain amino acid aminotransferase: DK181_04010.
Step 6: New starting compound: 2-Oxobutanoate <=> (S)-2-Aceto-2-hydroxybutanoate. Pyruvate + 2-Oxobutanoate <=> (S)-2-Aceto-2-hydroxybutanoate + CO2 (R08648, EC 2.2.1.6). Catalysed by acetolactate synthase I/II/III large subunit: DK181_01075, DK181_04290; acetolactate synthase I/III small subunit: DK181_01080.
Step 7: (S)-2-Aceto-2-hydroxybutanoate <=> (R)-3-Hydroxy-3-methyl-2-oxopentanoate (R05069, EC 1.1.1.86). Catalysed by ketol-acid reductoisomerase: DK181_01085.
Step 8: (R)-3-Hydroxy-3-methyl-2-oxopentanoate <=> (R)-2,3-Dihydroxy-3-methylpentanoate. (R)-2,3-Dihydroxy-3-methylpentanoate + NADP+ <=> (R)-3-Hydroxy-3-methyl-2-oxopentanoate + NADPH + H+ (R05068, EC 1.1.1.86). Catalysed by ketol-acid reductoisomerase: DK181_01085.
Step 9: (R)-2,3-Dihydroxy-3-methylpentanoate <=> (S)-3-Methyl-2-oxopentanoic acid. (R)-2,3-Dihydroxy-3-methylpentanoate <=> (S)-3-Methyl-2-oxopentanoic acid + H2O (R05070, EC 4.2.1.9). Catalysed by dihydroxy-acid dehydratase: ilvD.
Step 10: (S)-3-Methyl-2-oxopentanoic acid <=> L-Isoleucine. L-Isoleucine + 2-Oxoglutarate <=> (S)-3-Methyl-2-oxopentanoic acid + L-Glutamate (R02199, EC 2.6.1.42). Catalysed by branched-chain amino acid aminotransferase: DK181_04010.

Histidine biosynthesis, PRPP => histidine (module M00026, complete in this genome):
Step 1: 5-Phospho-alpha-D-ribose 1-diphosphate <=> 1-(5-Phospho-D-ribosyl)-ATP. 1-(5-Phospho-D-ribosyl)-ATP + Diphosphate <=> ATP + 5-Phospho-alpha-D-ribose 1-diphosphate (R01071, EC 2.4.2.17). Catalysed by ATP phosphoribosyltransferase: DK181_04435; ATP phosphoribosyltransferase regulatory subunit: DK181_04430.
Step 2: 1-(5-Phospho-D-ribosyl)-ATP <=> Phosphoribosyl-AMP. 1-(5-Phospho-D-ribosyl)-ATP + H2O <=> Phosphoribosyl-AMP + Diphosphate (R04035, EC 3.6.1.31). Catalysed by phosphoribosyl-ATP pyrophosphohydrolase: hisE (DK181_04480).
Step 3: Phosphoribosyl-AMP <=> 5-(5-Phospho-D-ribosylaminoformimino)-1-(5-phosphoribosyl)-imidazole-4-carboxamide. Phosphoribosyl-AMP + H2O <=> 5-(5-Phospho-D-ribosylaminoformimino)-1-(5-phosphoribosyl)-imidazole-4-carboxamide (R04037, EC 3.5.4.19). Catalysed by phosphoribosyl-AMP cyclohydrolase: DK181_04475.
Step 4: 5-(5-Phospho-D-ribosylaminoformimino)-1-(5-phosphoribosyl)-imidazole-4-carboxamide <=> N-(5'-Phospho-D-1'-ribulosylformimino)-5-amino-1-(5''-phospho-D-ribosyl)-4-imidazolecarboxamide (R04640, EC 5.3.1.16). Catalysed by phosphoribosylformimino-5-aminoimidazole carboxamide ribotide isomerase: hisA (DK181_04465).
Step 5: N-(5'-Phospho-D-1'-ribulosylformimino)-5-amino-1-(5''-phospho-D-ribosyl)-4-imidazolecarboxamide <=> D-erythro-1-(Imidazol-4-yl)glycerol 3-phosphate. N-(5'-Phospho-D-1'-ribulosylformimino)-5-amino-1-(5''-phospho-D-ribosyl)-4-imidazolecarboxamide + L-Glutamine <=> D-erythro-1-(Imidazol-4-yl)glycerol 3-phosphate + 1-(5'-Phosphoribosyl)-5-amino-4-imidazolecarboxamide + L-Glutamate (R04558, EC 4.3.2.10). Catalysed by imidazole glycerol-phosphate synthase subunit HisF: DK181_04470; imidazole glycerol-phosphate synthase subunit HisH: hisH (DK181_04460).
Step 6: D-erythro-1-(Imidazol-4-yl)glycerol 3-phosphate <=> 3-(Imidazol-4-yl)-2-oxopropyl phosphate. D-erythro-1-(Imidazol-4-yl)glycerol 3-phosphate <=> 3-(Imidazol-4-yl)-2-oxopropyl phosphate + H2O (R03457, EC 4.2.1.19). Catalysed by imidazoleglycerol-phosphate dehydratase: DK181_04455.
Step 7: 3-(Imidazol-4-yl)-2-oxopropyl phosphate <=> L-Histidinol phosphate. L-Histidinol phosphate + 2-Oxoglutarate <=> 3-(Imidazol-4-yl)-2-oxopropyl phosphate + L-Glutamate (R03243, EC 2.6.1.9). Catalysed by histidinol-phosphate aminotransferase: DK181_04425.
Step 8: L-Histidinol phosphate <=> L-Histidinol. L-Histidinol phosphate + H2O <=> L-Histidinol + Orthophosphate (R03013, EC 3.1.3.15). Catalysed by histidinol-phosphatase (PHP family): DK181_03405.
Step 9: L-Histidinol <=> L-Histidinal. L-Histidinol + NAD+ <=> L-Histidinal + NADH + H+ (R03012, EC 1.1.1.23). Catalysed by histidinol dehydrogenase: hisD (DK181_04440).
Step 10: L-Histidinal <=> L-Histidine. L-Histidinal + H2O + NAD+ <=> L-Histidine + NADH + H+ (R01163, EC 1.1.1.23). Catalysed by histidinol dehydrogenase: hisD.

Tryptophan biosynthesis, chorismate => tryptophan (module M00023, complete in this genome):
Step 1: Chorismate <=> Anthranilate. Chorismate + Ammonia <=> Anthranilate + Pyruvate + H2O (R00985, EC 4.1.3.27). Catalysed by anthranilate synthase component I: DK181_03085; anthranilate synthase component II: DK181_03090. Alternatively: Chorismate + L-Glutamine <=> Anthranilate + Pyruvate + L-Glutamate (R00986, EC 4.1.3.27). Catalysed by anthranilate synthase component I: DK181_03085; anthranilate synthase component II: DK181_03090.
Step 2: Anthranilate <=> N-(5-Phospho-D-ribosyl)anthranilate. N-(5-Phospho-D-ribosyl)anthranilate + Diphosphate <=> Anthranilate + 5-Phospho-alpha-D-ribose 1-diphosphate (R01073, EC 2.4.2.18). Catalysed by anthranilate phosphoribosyltransferase: trpD (DK181_03095).
Step 3: N-(5-Phospho-D-ribosyl)anthranilate <=> 1-(2-Carboxyphenylamino)-1-deoxy-D-ribulose 5-phosphate (R03509, EC 5.3.1.24). Catalysed by phosphoribosylanthranilate isomerase: DK181_03105.
Step 4: 1-(2-Carboxyphenylamino)-1-deoxy-D-ribulose 5-phosphate <=> Indoleglycerol phosphate. 1-(2-Carboxyphenylamino)-1-deoxy-D-ribulose 5-phosphate <=> Indoleglycerol phosphate + CO2 + H2O (R03508, EC 4.1.1.48). Catalysed by indole-3-glycerol phosphate synthase: DK181_03100.
Step 5: Indoleglycerol phosphate <=> L-Tryptophan. L-Serine + Indoleglycerol phosphate <=> L-Tryptophan + D-Glyceraldehyde 3-phosphate + H2O (R02722, EC 4.2.1.20). Catalysed by tryptophan synthase alpha chain: DK181_03115; tryptophan synthase beta chain: trpB (DK181_03110).

Threonine biosynthesis, aspartate => homoserine => threonine (module M00018, complete in this genome):
Step 1: L-Aspartate <=> 4-Phospho-L-aspartate. ATP + L-Aspartate <=> ADP + 4-Phospho-L-aspartate (R00480, EC 2.7.2.4). Catalysed by aspartate kinase: DK181_09340.
Step 2: 4-Phospho-L-aspartate <=> L-Aspartate 4-semialdehyde. L-Aspartate 4-semialdehyde + Orthophosphate + NADP+ <=> 4-Phospho-L-aspartate + NADPH + H+ (R02291, EC 1.2.1.11). Catalysed by aspartate-semialdehyde dehydrogenase: DK181_06165.
Step 3: L-Aspartate 4-semialdehyde <=> L-Homoserine. L-Homoserine + NAD+ <=> L-Aspartate 4-semialdehyde + NADH + H+ (R01773, EC 1.1.1.3). Catalysed by homoserine dehydrogenase: DK181_05430. Alternatively: L-Homoserine + NADP+ <=> L-Aspartate 4-semialdehyde + NADPH + H+ (R01775, EC 1.1.1.3). Catalysed by homoserine dehydrogenase: DK181_05430.
Step 4: L-Homoserine <=> O-Phospho-L-homoserine. ATP + L-Homoserine <=> ADP + O-Phospho-L-homoserine (R01771, EC 2.7.1.39). Catalysed by homoserine kinase: DK181_05425.
Step 5: O-Phospho-L-homoserine <=> L-Threonine. O-Phospho-L-homoserine + H2O <=> L-Threonine + Orthophosphate (R01466, EC 4.2.3.1). Catalysed by threonine synthase: DK181_00545.

Leucine biosynthesis, 2-oxoisovalerate => 2-oxoisocaproate (module M00432, complete in this genome):
Step 1: 3-Methyl-2-oxobutanoic acid + Acetyl-CoA <=> alpha-Isopropylmalate. alpha-Isopropylmalate + CoA <=> Acetyl-CoA + 3-Methyl-2-oxobutanoic acid + H2O (R01213, EC 2.3.3.13). Catalysed by 2-isopropylmalate synthase: DK181_04540.
Step 2: alpha-Isopropylmalate <=> (2R,3S)-3-Isopropylmalate. alpha-Isopropylmalate <=> 2-Isopropylmaleate + H2O (R03968, EC 4.2.1.33). Catalysed by 3-isopropylmalate/(R)-2-methylmalate dehydratase large subunit: leuC (DK181_04555); 3-isopropylmalate/(R)-2-methylmalate dehydratase small subunit: leuD (DK181_04560). Then: (2R,3S)-3-Isopropylmalate <=> 2-Isopropylmaleate + H2O (R04001, EC 4.2.1.33). Catalysed by 3-isopropylmalate/(R)-2-methylmalate dehydratase large subunit: leuC; 3-isopropylmalate/(R)-2-methylmalate dehydratase small subunit: leuD.
Step 3: (2R,3S)-3-Isopropylmalate => 4-Methyl-2-oxopentanoate. (2R,3S)-3-Isopropylmalate + NAD+ <=> (2S)-2-Isopropyl-3-oxosuccinate + NADH + H+ (R04426, EC 1.1.1.85). Catalysed by 3-isopropylmalate dehydrogenase: leuB (DK181_04545). Then: 4-Methyl-2-oxopentanoate + CO2 <=> (2S)-2-Isopropyl-3-oxosuccinate (R01652). Non-enzymatic.

dTDP-L-Rha biosynthesis, Glc-1P => dTDP-L-Rha (module M00793, complete in this genome):
Step 1: D-Glucose 1-phosphate <=> dTDP-glucose. dTTP + D-Glucose 1-phosphate <=> Diphosphate + dTDP-glucose (R02328, EC 2.7.7.24). Catalysed by glucose-1-phosphate thymidylyltransferase: rfbA (DK181_03915).
Step 2: dTDP-glucose <=> dTDP-4-oxo-6-deoxy-D-glucose. dTDP-glucose <=> dTDP-4-oxo-6-deoxy-D-glucose + H2O (R06513, EC 4.2.1.46). Catalysed by dTDP-glucose 4,6-dehydratase: rfbB (DK181_03925).
Step 3: dTDP-4-oxo-6-deoxy-D-glucose <=> dTDP-4-dehydro-beta-L-rhamnose (R06514, EC 5.1.3.13). Catalysed by dTDP-4-dehydrorhamnose 3,5-epimerase: DK181_03920.
Step 4: dTDP-4-dehydro-beta-L-rhamnose <=> dTDP-L-rhamnose. dTDP-L-rhamnose + NADP+ <=> dTDP-4-dehydro-beta-L-rhamnose + NADPH + H+ (R02777, EC 1.1.1.133). Catalysed by dTDP-4-dehydrorhamnose reductase: rfbD (DK181_06995).

C10-C20 isoprenoid biosynthesis, bacteria (module M00364, complete in this genome):
Step 1: Dimethylallyl diphosphate + Isopentenyl diphosphate <=> Geranyl diphosphate. Dimethylallyl diphosphate + Isopentenyl diphosphate <=> Diphosphate + Geranyl diphosphate (R01658, EC 2.5.1.1). Catalysed by geranylgeranyl diphosphate synthase, type II: DK181_03310.
Step 2: Geranyl diphosphate + Isopentenyl diphosphate <=> trans,trans-Farnesyl diphosphate. Geranyl diphosphate + Isopentenyl diphosphate <=> Diphosphate + trans,trans-Farnesyl diphosphate (R02003, EC 2.5.1.10). Catalysed by geranylgeranyl diphosphate synthase, type II: DK181_03310.
Step 3: trans,trans-Farnesyl diphosphate + Isopentenyl diphosphate <=> Geranylgeranyl diphosphate. trans,trans-Farnesyl diphosphate + Isopentenyl diphosphate <=> Diphosphate + Geranylgeranyl diphosphate (R02061, EC 2.5.1.29). Catalysed by geranylgeranyl diphosphate synthase, type II: DK181_03310.

Cysteine biosynthesis, serine => cysteine (module M00021, complete in this genome):
Step 1: L-Serine <=> O-Acetyl-L-serine. L-Serine + Acetyl-CoA <=> O-Acetyl-L-serine + CoA (R00586, EC 2.3.1.30). Catalysed by serine O-acetyltransferase: cysE (DK181_09365).
Step 2: O-Acetyl-L-serine + Hydrogen sulfide <=> L-Cysteine. O-Acetyl-L-serine + Hydrogen sulfide <=> L-Cysteine + Acetate (R00897, EC 2.5.1.47). Catalysed by cysteine synthase: cysK (DK181_08865).

Lysine biosynthesis, DAP aminotransferase pathway, aspartate => lysine (module M00527, partly present):
Step 1: L-Aspartate <=> 4-Phospho-L-aspartate. Reaction R00480 (DK181_09340), as in step 1 of module M00018.
Step 2: 4-Phospho-L-aspartate <=> L-Aspartate 4-semialdehyde. Reaction R02291 (DK181_06165), as in step 2 of module M00018.
Step 3: L-Aspartate 4-semialdehyde <=> (2S,4S)-4-Hydroxy-2,3,4,5-tetrahydrodipicolinate. L-Aspartate 4-semialdehyde + Pyruvate <=> (2S,4S)-4-Hydroxy-2,3,4,5-tetrahydrodipicolinate + H2O (R10147, EC 4.3.3.7). Catalysed by 4-hydroxy-tetrahydrodipicolinate synthase: DK181_06160.
Step 4: (2S,4S)-4-Hydroxy-2,3,4,5-tetrahydrodipicolinate <=> 2,3,4,5-Tetrahydrodipicolinate. 2,3,4,5-Tetrahydrodipicolinate + NAD+ + H2O <=> (2S,4S)-4-Hydroxy-2,3,4,5-tetrahydrodipicolinate + NADH + H+ (R04198, EC 1.17.1.8). Catalysed by 4-hydroxy-tetrahydrodipicolinate reductase: DK181_05010. Alternatively: 2,3,4,5-Tetrahydrodipicolinate + NADP+ + H2O <=> (2S,4S)-4-Hydroxy-2,3,4,5-tetrahydrodipicolinate + NADPH + H+ (R04199, EC 1.17.1.8). Catalysed by 4-hydroxy-tetrahydrodipicolinate reductase: DK181_05010.
Step 5: 2,3,4,5-Tetrahydrodipicolinate <=> LL-2,6-Diaminoheptanedioate. Reaction R07613. No gene is listed for this step.
Step 6: LL-2,6-Diaminoheptanedioate <=> meso-2,6-Diaminoheptanedioate. Reaction R02735. No gene is listed for this step.
Step 7: meso-2,6-Diaminoheptanedioate <=> L-Lysine. meso-2,6-Diaminoheptanedioate <=> L-Lysine + CO2 (R00451, EC 4.1.1.20). Catalysed by diaminopimelate decarboxylase: DK181_02930.

Shikimate pathway, phosphoenolpyruvate + erythrose-4P => chorismate (module M00022, partly present):
Step 1: Phosphoenolpyruvate + D-Erythrose 4-phosphate <=> 2-Dehydro-3-deoxy-D-arabino-heptonate 7-phosphate. Phosphoenolpyruvate + D-Erythrose 4-phosphate + H2O <=> 2-Dehydro-3-deoxy-D-arabino-heptonate 7-phosphate + Orthophosphate (R01826, EC 2.5.1.54). Catalysed by 3-deoxy-7-phosphoheptulonate synthase: DK181_02160, DK181_02165.
Step 2: 2-Dehydro-3-deoxy-D-arabino-heptonate 7-phosphate <=> 3-Dehydroquinate. 2-Dehydro-3-deoxy-D-arabino-heptonate 7-phosphate <=> 3-Dehydroquinate + Orthophosphate (R03083, EC 4.2.3.4). Catalysed by 3-dehydroquinate synthase: DK181_04510.
Step 3: 3-Dehydroquinate <=> 3-Dehydroshikimate. 3-Dehydroquinate <=> 3-Dehydroshikimate + H2O (R03084, EC 4.2.1.10). Catalysed by 3-dehydroquinate dehydratase I: DK181_04500.
Step 4: 3-Dehydroshikimate <=> Shikimate. Reaction R02413. No gene is listed for this step.
Step 5: Shikimate <=> Shikimate 3-phosphate. ATP + Shikimate <=> ADP + Shikimate 3-phosphate (R02412, EC 2.7.1.71). Catalysed by shikimate kinase: DK181_06745.
Step 6: Shikimate 3-phosphate <=> 5-O-(1-Carboxyvinyl)-3-phosphoshikimate. Phosphoenolpyruvate + Shikimate 3-phosphate <=> Orthophosphate + 5-O-(1-Carboxyvinyl)-3-phosphoshikimate (R03460, EC 2.5.1.19). Catalysed by 3-phosphoshikimate 1-carboxyvinyltransferase: aroA (DK181_06750).
Step 7: 5-O-(1-Carboxyvinyl)-3-phosphoshikimate <=> Chorismate. 5-O-(1-Carboxyvinyl)-3-phosphoshikimate <=> Chorismate + Orthophosphate (R01714, EC 4.2.3.5). Catalysed by chorismate synthase: aroC (DK181_04515).

C5 isoprenoid biosynthesis, mevalonate pathway (module M00095, partly present):
Step 1: Acetyl-CoA <=> Acetoacetyl-CoA. Reaction R00238. No gene is listed for this step.
Step 2: Acetoacetyl-CoA + Acetyl-CoA <=> (S)-3-Hydroxy-3-methylglutaryl-CoA. (S)-3-Hydroxy-3-methylglutaryl-CoA + CoA <=> Acetyl-CoA + H2O + Acetoacetyl-CoA (R01978, EC 2.3.3.10). Catalysed by hydroxymethylglutaryl-CoA synthase: DK181_05750.
Step 3: (S)-3-Hydroxy-3-methylglutaryl-CoA <=> (R)-Mevalonate. Reaction R02082. No gene is listed for this step.
Step 4: (R)-Mevalonate <=> (R)-5-Phosphomevalonate. ATP + (R)-Mevalonate <=> ADP + (R)-5-Phosphomevalonate (R02245, EC 2.7.1.36). Catalysed by mevalonate kinase: mvk (DK181_05530).
Step 5: (R)-5-Phosphomevalonate <=> (R)-5-Diphosphomevalonate. ATP + (R)-5-Phosphomevalonate <=> ADP + (R)-5-Diphosphomevalonate (R03245, EC 2.7.4.2). Catalysed by phosphomevalonate kinase: DK181_05520.
Step 6: (R)-5-Diphosphomevalonate <=> Isopentenyl diphosphate. ATP + (R)-5-Diphosphomevalonate <=> ADP + Orthophosphate + Isopentenyl diphosphate + CO2 (R01121, EC 4.1.1.33). Catalysed by diphosphomevalonate decarboxylase: mvaD (DK181_05525).
Step 7: Isopentenyl diphosphate <=> Dimethylallyl diphosphate (R01123, EC 5.3.3.2). Catalysed by isopentenyl-diphosphate Delta-isomerase: DK181_05515.

Ornithine-ammonia cycle (module M00978, partly present):
Step 1: Ammonia <=> L-Glutamine. ATP + L-Glutamate + Ammonia <=> ADP + Orthophosphate + L-Glutamine (R00253, EC 6.3.1.2). Catalysed by glutamine synthetase: glnA (DK181_01575).
Step 2: L-Glutamine <=> Carbamoyl phosphate. 2 ATP + L-Glutamine + HCO3- + H2O <=> 2 ADP + Orthophosphate + L-Glutamate + Carbamoyl phosphate (R00575, EC 6.3.5.5). Catalysed by carbamoyl-phosphate synthase large subunit: DK181_04960; carbamoyl-phosphate synthase small subunit: DK181_04955.
Step 3: Carbamoyl phosphate <=> L-Citrulline. Carbamoyl phosphate + L-Ornithine <=> Orthophosphate + L-Citrulline (R01398, EC 2.1.3.3). Catalysed by ornithine carbamoyltransferase: argF (DK181_08090).
Step 4: L-Citrulline <=> N-(L-Arginino)succinate. ATP + L-Citrulline + L-Aspartate <=> AMP + Diphosphate + N-(L-Arginino)succinate (R01954, EC 6.3.4.5). Catalysed by argininosuccinate synthase: DK181_01275.
Step 5: N-(L-Arginino)succinate <=> L-Arginine. N-(L-Arginino)succinate <=> Fumarate + L-Arginine (R01086, EC 4.3.2.1). Catalysed by argininosuccinate lyase: argH (DK181_01280).
Step 6: L-Arginine <=> CO2 + Ammonia. Reaction R13308. No gene is listed for this step.

Phenylalanine biosynthesis, chorismate => phenylpyruvate => phenylalanine (module M00024, partly present):
Step 1: Chorismate <=> Prephenate (R01715, EC 5.4.99.5). Catalysed by chorismate mutase: DK181_03690.
Step 2: Prephenate <=> Phenylpyruvate. Prephenate <=> Phenylpyruvate + H2O + CO2 (R01373, EC 4.2.1.51). Catalysed by prephenate dehydratase: DK181_06740.
Step 3: Phenylpyruvate <=> L-Phenylalanine. L-Phenylalanine + 2-Oxoglutarate <=> Phenylpyruvate + L-Glutamate (R00694, EC 2.6.1.9). Catalysed by histidinol-phosphate aminotransferase: DK181_04425.

Trehalose biosynthesis, D-glucose-1P => trehalose (module M00565, partly present):
Step 1: D-Glucose 1-phosphate <=> ADP-glucose. ATP + D-Glucose 1-phosphate <=> Diphosphate + ADP-glucose (R00948, EC 2.7.7.27). Catalysed by glucose-1-phosphate adenylyltransferase: glgD (DK181_06275), DK181_06280.
Step 2: ADP-glucose <=> Amylose. ADP-glucose + Amylose <=> ADP + Amylose (R02421, EC 2.4.1.21). Catalysed by starch synthase: DK181_06270.
Step 3: Amylose <=> Starch (R02110, EC 2.4.1.18). Catalysed by 1,4-alpha-glucan branching enzyme: DK181_06285.
Step 4: Starch <=> Maltodextrin. Reaction R11261. No gene is listed for this step.
Step 5: Maltodextrin <=> 1-alpha-D-[(1->4)-alpha-D-Glucosyl](n-1)-alpha-D-glucopyranoside. Reaction R01824. No gene is listed for this step.
Step 6: 1-alpha-D-[(1->4)-alpha-D-Glucosyl](n-1)-alpha-D-glucopyranoside <=> alpha,alpha-Trehalose. Reaction R11256. No gene is listed for this step.

Further reactions:
(S)-3-Hydroxy-3-methylglutaryl-CoA <=> (R)-Mevalonate. (R)-Mevalonate + CoA + 2 NAD+ <=> (S)-3-Hydroxy-3-methylglutaryl-CoA + 2 NADH + 2 H+ (R02081, EC 1.1.1.88). Catalysed by hydroxymethylglutaryl-CoA reductase: DK181_05435.
2-Phosphoglycolate <=> Glycolate. 2-Phosphoglycolate + H2O <=> Glycolate + Orthophosphate (R01334, EC 3.1.3.18). Catalysed by phosphoglycolate phosphatase: DK181_06915.
Glycine <=> L-Serine. 5,10-Methylenetetrahydrofolate + Glycine + H2O <=> Tetrahydrofolate + L-Serine (R00945, EC 2.1.2.1). Catalysed by glycine hydroxymethyltransferase: glyA (DK181_05235).
Glycine <=> Ammonia. Glycine + Tetrahydrofolate + NAD+ <=> 5,10-Methylenetetrahydrofolate + Ammonia + CO2 + NADH + H+ (R01221, EC 1.4.1.27). Catalysed by dihydrolipoyl dehydrogenase: lpdA (DK181_07155).
5-Amino-6-(5'-phospho-D-ribitylamino)uracil <=> 5-Amino-6-(1-D-ribitylamino)uracil. 5-Amino-6-(5'-phospho-D-ribitylamino)uracil + H2O <=> 5-Amino-6-(1-D-ribitylamino)uracil + Orthophosphate (R07280, EC 3.1.3.104). Catalysed by 5-amino-6-(5-phospho-D-ribitylamino)uracil phosphatase: DK181_09195.
Riboflavin <=> FMN. ATP + Riboflavin <=> ADP + FMN (R00549, EC 2.7.1.26). Catalysed by riboflavin kinase / FMN adenylyltransferase: DK181_06415.
FMN <=> FAD. ATP + FMN <=> Diphosphate + FAD (R00161, EC 2.7.7.2). Catalysed by riboflavin kinase / FMN adenylyltransferase: DK181_06415.
D-Fructose 6-phosphate <=> D-Mannose 6-phosphate. D-Mannose 6-phosphate <=> D-Fructose 6-phosphate (R00772, EC 5.3.1.8). Catalysed by mannose-6-phosphate isomerase: manA (DK181_02150).
D-Glyceraldehyde 3-phosphate + Pyruvate <=> 1-Deoxy-D-xylulose 5-phosphate. Pyruvate + D-Glyceraldehyde 3-phosphate <=> 1-Deoxy-D-xylulose 5-phosphate + CO2 (R05636, EC 2.2.1.7). Catalysed by 1-deoxy-D-xylulose-5-phosphate synthase: DK181_06665.
Anthraniloyl-CoA <=> 2-Methylquinolin-4-ol. Anthraniloyl-CoA + 2 Malonyl-CoA <=> 2-Methylquinolin-4-ol + 3 CO2 + 3 CoA (R12049, EC 2.3.1.-). Catalysed by acyl carrier protein: DK181_00230, DK181_09315.
Indoleglycerol phosphate <=> Indole. Indoleglycerol phosphate <=> Indole + D-Glyceraldehyde 3-phosphate (R02340, EC 4.2.1.20). Catalysed by tryptophan synthase alpha chain: DK181_03115; tryptophan synthase beta chain: trpB.
L-Methionine <=> S-Adenosyl-L-methionine. Orthophosphate + Diphosphate + S-Adenosyl-L-methionine <=> ATP + L-Methionine + H2O (R00177, EC 2.5.1.6). Catalysed by S-adenosylmethionine synthetase: DK181_04675.
Acetyl-CoA + Oxaloacetate <=> Citrate. Citrate + CoA <=> Acetyl-CoA + H2O + Oxaloacetate (R00351, EC 2.3.3.5). Catalysed by 2-methylcitrate synthase: DK181_02525.
Citrate <=> cis-Aconitate. Citrate <=> cis-Aconitate + H2O (R01325, EC 4.2.1.3). Catalysed by aconitate hydratase A / 2-methylisocitrate dehydratase: acnA (DK181_02520).
cis-Aconitate <=> Isocitrate. Isocitrate <=> cis-Aconitate + H2O (R01900, EC 4.2.1.3). Catalysed by aconitate hydratase A / 2-methylisocitrate dehydratase: acnA.
L-Arogenate <=> L-Phenylalanine. L-Arogenate <=> L-Phenylalanine + H2O + CO2 (R00691, EC 4.2.1.51). Catalysed by prephenate dehydratase: DK181_06740.
trans,trans-Farnesyl diphosphate <=> di-trans,poly-cis-Undecaprenyl diphosphate. trans,trans-Farnesyl diphosphate + 8 Isopentenyl diphosphate <=> di-trans,poly-cis-Undecaprenyl diphosphate + 8 Diphosphate (R06447, EC 2.5.1.31). Catalysed by undecaprenyl diphosphate synthase: DK181_09800.
Acyl-carrier protein + Malonyl-CoA <=> Malonyl-[acyl-carrier protein]. Malonyl-CoA + Acyl-carrier protein <=> CoA + Malonyl-[acyl-carrier protein] (R01626, EC 2.3.1.39). Catalysed by [acyl-carrier-protein] S-malonyltransferase: fabD (DK181_09305).
Acetyl-CoA <=> Malonyl-CoA. ATP + Acetyl-CoA + HCO3- <=> ADP + Orthophosphate + Malonyl-CoA (R00742, EC 6.4.1.2). Catalysed by acetyl-CoA carboxylase, biotin carboxylase subunit: DK181_09280; acetyl-CoA carboxylase carboxyl transferase subunit alpha: DK181_09270; acetyl-CoA carboxylase carboxyl transferase subunit beta: DK181_09275; acetyl-CoA carboxylase biotin carboxyl carrier protein: DK181_09290.
Malonyl-CoA <=> Dodecanoyl-[acyl-carrier protein]. Malonyl-CoA + Acetyl-CoA <=> Dodecanoyl-[acyl-carrier protein] (R11671). Catalysed by 3-oxoacyl-[acyl-carrier protein] reductase: DK181_02310, fabG (DK181_09300); [acyl-carrier-protein] S-malonyltransferase: fabD.
Oxaloacetate <=> Phosphoenolpyruvate. ATP + Oxaloacetate <=> ADP + Phosphoenolpyruvate + CO2 (R00341, EC 4.1.1.49). Catalysed by phosphoenolpyruvate carboxykinase (ATP): DK181_08405.
Phosphoenolpyruvate + Glycerone <=> Pyruvate + Glycerone phosphate (R01012, EC 2.7.1.121). Catalysed by phosphoenolpyruvate---glycerone phosphotransferase subunit DhaK: DK181_02455.
Pyruvate <=> Phosphoenolpyruvate. ATP + Pyruvate <=> ADP + Phosphoenolpyruvate (R00200, EC 2.7.1.40). Catalysed by pyruvate kinase: pyk (DK181_04080).
